A KEGG organism pathway
Organism: Pantoea vagans FDAARGOS_160 (Prokaryotes > Bacteria > Enterobacteria > Pantoea)
Projected from a reference pathway through KEGG orthologs, so not all of it need apply to this organism.

Reaction sequence 1
1. Pyruvate => (S)-2-Acetolactate. (S)-2-Acetolactate + CO2 <=> 2 Pyruvate (R00226, EC 2.2.1.6). Catalysed by acetolactate synthase I/II/III large subunit: AL522_03240, AL522_03710, AL522_07515; acetolactate synthase I/III small subunit: AL522_07520; acetolactate synthase II small subunit: AL522_03705.
2. (S)-2-Acetolactate <=> 3-Hydroxy-3-methyl-2-oxobutanoic acid (R05071, EC 1.1.1.86). Catalysed by ketol-acid reductoisomerase: AL522_03680.
3. 3-Hydroxy-3-methyl-2-oxobutanoic acid <=> (R)-2,3-Dihydroxy-3-methylbutanoate. (R)-2,3-Dihydroxy-3-methylbutanoate + NADP+ <=> 3-Hydroxy-3-methyl-2-oxobutanoic acid + NADPH + H+ (R04440, EC 1.1.1.86). Catalysed by ketol-acid reductoisomerase: AL522_03680.
* Alternative to steps 2-3: (S)-2-Acetolactate => (R)-2,3-Dihydroxy-3-methylbutanoate. (R)-2,3-Dihydroxy-3-methylbutanoate + NADP+ <=> (S)-2-Acetolactate + NADPH + H+ (R04439, EC 1.1.1.86). Catalysed by ketol-acid reductoisomerase: AL522_03680.
4. (R)-2,3-Dihydroxy-3-methylbutanoate => 3-Methyl-2-oxobutanoic acid. (R)-2,3-Dihydroxy-3-methylbutanoate <=> 3-Methyl-2-oxobutanoic acid + H2O (R04441, EC 4.2.1.9). Catalysed by dihydroxy-acid dehydratase: AL522_03695.
5. 3-Methyl-2-oxobutanoic acid => L-Valine. L-Valine + 2-Oxoglutarate <=> 3-Methyl-2-oxobutanoic acid + L-Glutamate (R01214, EC 2.6.1.42). Catalysed by branched-chain amino acid aminotransferase: AL522_03700.
6. New starting compound: 2-Oxobutanoate => (S)-2-Aceto-2-hydroxybutanoate. Pyruvate + 2-Oxobutanoate <=> (S)-2-Aceto-2-hydroxybutanoate + CO2 (R08648, EC 2.2.1.6). Catalysed by acetolactate synthase I/II/III large subunit: AL522_03240, AL522_03710, AL522_07515; acetolactate synthase I/III small subunit: AL522_07520; acetolactate synthase II small subunit: AL522_03705.
7. (S)-2-Aceto-2-hydroxybutanoate <=> (R)-3-Hydroxy-3-methyl-2-oxopentanoate (R05069, EC 1.1.1.86). Catalysed by ketol-acid reductoisomerase: AL522_03680.
8. (R)-3-Hydroxy-3-methyl-2-oxopentanoate <=> (R)-2,3-Dihydroxy-3-methylpentanoate. (R)-2,3-Dihydroxy-3-methylpentanoate + NADP+ <=> (R)-3-Hydroxy-3-methyl-2-oxopentanoate + NADPH + H+ (R05068, EC 1.1.1.86). Catalysed by ketol-acid reductoisomerase: AL522_03680.
9. (R)-2,3-Dihydroxy-3-methylpentanoate => (S)-3-Methyl-2-oxopentanoic acid. (R)-2,3-Dihydroxy-3-methylpentanoate <=> (S)-3-Methyl-2-oxopentanoic acid + H2O (R05070, EC 4.2.1.9). Catalysed by dihydroxy-acid dehydratase: AL522_03695.
10. (S)-3-Methyl-2-oxopentanoic acid => L-Isoleucine. L-Isoleucine + 2-Oxoglutarate <=> (S)-3-Methyl-2-oxopentanoic acid + L-Glutamate (R02199, EC 2.6.1.42). Catalysed by branched-chain amino acid aminotransferase: AL522_03700.

Reaction sequence 2
1. 3-Methyl-2-oxobutanoic acid + Acetyl-CoA => alpha-Isopropylmalate. alpha-Isopropylmalate + CoA <=> Acetyl-CoA + 3-Methyl-2-oxobutanoic acid + H2O (R01213, EC 2.3.3.13). Catalysed by 2-isopropylmalate synthase: leuA (AL522_13670), AL522_07510.
2. alpha-Isopropylmalate <=> (2R,3S)-3-Isopropylmalate. alpha-Isopropylmalate <=> 2-Isopropylmaleate + H2O (R03968, EC 4.2.1.33). Catalysed by 3-isopropylmalate/(R)-2-methylmalate dehydratase large subunit: leuC (AL522_07500); 3-isopropylmalate/(R)-2-methylmalate dehydratase small subunit: leuD (AL522_07495). Then: (2R,3S)-3-Isopropylmalate <=> 2-Isopropylmaleate + H2O (R04001, EC 4.2.1.33). Catalysed by 3-isopropylmalate/(R)-2-methylmalate dehydratase large subunit: leuC; 3-isopropylmalate/(R)-2-methylmalate dehydratase small subunit: leuD.
3. (2R,3S)-3-Isopropylmalate => 4-Methyl-2-oxopentanoate. (2R,3S)-3-Isopropylmalate + NAD+ <=> (2S)-2-Isopropyl-3-oxosuccinate + NADH + H+ (R04426, EC 1.1.1.85). Catalysed by 3-isopropylmalate dehydrogenase: leuB (AL522_07505). Then: 4-Methyl-2-oxopentanoate + CO2 <=> (2S)-2-Isopropyl-3-oxosuccinate (R01652). Non-enzymatic.

Reaction sequence 3 (genes listed for only part of it)
1. Pyruvate => (R)-2-Methylmalate. Reaction R07399. No gene is listed for this step.
2. (R)-2-Methylmalate => 2-Methylmaleate. (R)-2-Methylmalate <=> 2-Methylmaleate + H2O (R03896, EC 4.2.1.35). Catalysed by 3-isopropylmalate/(R)-2-methylmalate dehydratase large subunit: leuC; 3-isopropylmalate/(R)-2-methylmalate dehydratase small subunit: leuD.
3. 2-Methylmaleate => D-erythro-3-Methylmalate. 2-Methylmaleate + H2O <=> D-erythro-3-Methylmalate (R03898, EC 4.2.1.35). Catalysed by 3-isopropylmalate/(R)-2-methylmalate dehydratase large subunit: leuC; 3-isopropylmalate/(R)-2-methylmalate dehydratase small subunit: leuD.
4. D-erythro-3-Methylmalate => 2-Oxobutanoate. 2-Oxobutanoate + CO2 + NADH + H+ <=> D-erythro-3-Methylmalate + NAD+ (R00994, EC 1.1.1.85). Catalysed by 3-isopropylmalate dehydrogenase: leuB.

Further reactions
* L-Threonine => 2-Oxobutanoate. L-Threonine <=> 2-Oxobutanoate + Ammonia (R00996, EC 4.3.1.19). Catalysed by threonine dehydratase: ilvA (AL522_03690); L-serine/L-threonine ammonia-lyase: AL522_13710.
* 3-Methyl-2-oxobutanoic acid <=> L-Valine. L-Valine + Pyruvate <=> 3-Methyl-2-oxobutanoic acid + L-Alanine (R01215, EC 2.6.1.66). Catalysed by valine--pyruvate aminotransferase: AL522_04615; alanine-synthesizing transaminase: AL522_17570.
* L-Leucine <=> 4-Methyl-2-oxopentanoate. L-Leucine + 2-Oxoglutarate <=> 4-Methyl-2-oxopentanoate + L-Glutamate (R01090, EC 2.6.1.42). Catalysed by branched-chain amino acid aminotransferase: AL522_03700.

This pathway is Valine, leucine and isoleucine biosynthesis - Pantoea vagans FDAARGOS_160.
KEGG pathway pagg00290
Class: Metabolism > Amino acid metabolism

Modules complete in this genome
* Valine/isoleucine biosynthesis, pyruvate => valine / 2-oxobutanoate => isoleucine (M00019)
* Isoleucine biosynthesis, threonine => 2-oxobutanoate => isoleucine (M00570)
* Leucine biosynthesis, 2-oxoisovalerate => 2-oxoisocaproate (M00432)
